De Novo Triacylglycerol Biosynthesis TG(i-19:0/a-25:0/a-13:0) (SMP0039716, PW040620)

Organism: Homo sapiens
Category: Metabolic

Description
A triglyceride (TG, triacylglycerol, TAG, or triacylglyceride) is an ester derived from glycerol and three fatty acids. Triglycerides are the main constituents of body fat in humans and other animals, as well as vegetable fat. They are also present in the blood to enable the bidirectional transference of adipose fat and blood glucose from the liver, and are a major component of human skin oils. (Wikipedia) De novo biosynthesis of triglycerides is also known as the phosphatidic acid pathway, and it is mainly associated with the liver and adipose tissue. All membrane-localized enzymes are coloured dark green in the image. First, dihydroxyacetone phosphate (or glycerone phosphate) from glycolysis is used by the cytosolic enzyme glycerol-3-phosphate dehydrogenase [NAD(+)] to synthesize sn-glycerol 3-phosphate. Second, the mitochondrial outer membrane enzyme glycerol-3-phosphate acyltransferase esterifies an acyl-group to the sn-1 position of sn-glycerol 3-phosphate to form 1-acyl-sn-glycerol 3-phosphate (lysophosphatidic acid or LPA). The next three steps are localized to the endoplasmic reticulum membrane. The enzyme 1-acyl-sn-glycerol-3-phosphate acyltransferase converts LPA into phosphatidic acid (1,2-diacyl-sn-glycerol 3-phosphate) by esterifying an acyl-group to the sn-2 position of the glycerol backbone. Next, magnesium-dependent phosphatidate phosphatase catalyzes the conversion of phosphatidic acid into diacylglycerol. Last, the enzyme diacylglycerol O-acyltransferase synthesizes triacylglycerol from diacylglycerol and a fatty acyl-CoA.

Reactions
1. NADH + Dihydroxyacetone phosphate + Hydrogen Ion => NAD + Glycerol 3-phosphate; enzyme: Glycerol-3-phosphate dehydrogenase [NAD(+)], cytoplasmic (GPD1)
2. Isononadecanoyl-CoA + Glycerol 3-phosphate => Coenzyme A + LPA(i-19:0/0:0); enzyme: Glycerol-3-phosphate acyltransferase 1, mitochondrial (GPAM)
3. LPA(i-19:0/0:0) + Anteisopentacosanoyl-CoA => Coenzyme A + PA(i-19:0/a-25:0); enzyme: 1-acyl-sn-glycerol-3-phosphate acyltransferase alpha (AGPAT1)
4. PA(i-19:0/a-25:0) + Water => Phosphate + DG(i-19:0/a-25:0/0:0); enzyme: Phosphatidate phosphatase LPIN1 (LPIN1)
5. Anteisotridecanoyl-CoA + DG(i-19:0/a-25:0/0:0) => Coenzyme A + TG(i-19:0/a-25:0/a-13:0); enzyme: Diacylglycerol O-acyltransferase 1 (DGAT1)

Linked pathways
Glycolysis via Dihydroxyacetone phosphate

Proteins
Glycerol-3-phosphate acyltransferase 1, mitochondrial (GPAM, Q9HCL2); Glycerol-3-phosphate dehydrogenase [NAD(+)], cytoplasmic (GPD1, P21695); 1-acyl-sn-glycerol-3-phosphate acyltransferase alpha (AGPAT1, Q99943); Diacylglycerol O-acyltransferase 1 (DGAT1, O75907); Phosphatidate phosphatase LPIN1 (LPIN1, Q14693)

Metabolites
Anteisopentacosanoyl-CoA; Anteisotridecanoyl-CoA; Coenzyme A; DG(i-19:0/a-25:0/0:0); Dihydroxyacetone phosphate; Glycerol 3-phosphate; Hydrogen Ion; Isononadecanoyl-CoA; LPA(i-19:0/0:0); NAD; NADH; PA(i-19:0/a-25:0); Phosphate; TG(i-19:0/a-25:0/a-13:0); Water

References
PMID 18238778, PMID 21873652, PMID 16214399, PMID 8944226, PMID 24549054, PMID 7772607, PMID 14702039, PMID 17974005